# Base excision repair - Bifidobacterium longum subsp. longum JDM301
KEGG pathway bll03410
Organism: Bifidobacterium longum subsp. longum JDM301 (Prokaryotes > Bacteria > Actinomycetota > Bifidobacterium)
The steps and any description are KEGG's general ones. This genome's genes are matched to them by orthology.
Class: Genetic Information Processing > Replication and repair

Genes:
- BLJ_1209: exodeoxyribonuclease III Xth [K01142; EC 3.1.11.2]
- BLJ_1010: apurinic endonuclease Apn1 [K01151; EC 3.1.21.2]
- tag (BLJ_0731): 3-methyladenine DNA glycosylase [K01246; EC 3.2.2.20]
- BLJ_1424: DNA ligase, NAD-dependent [K01972; EC 6.5.1.2]
- BLJ_0724: DNA polymerase I [K02335; EC 2.7.7.7]
- BLJ_0464: HhH-GPD family protein [K03575; EC 3.2.2.31]
- BLJ_1481: uracil-DNA glycosylase [K03648; EC 3.2.2.27]
- BLJ_0088: Uracil-DNA glycosylase superfamily [K03649; EC 3.2.2.28]
- BLJ_0259: endonuclease III [K10773; EC 3.2.2.-, 4.2.99.18]
